# Metabolic pathways - Kingella oralis (part 4 of 4)
KEGG pathway koa01100
Organism: Kingella oralis (Prokaryotes > Bacteria > Betaproteobacteria > Kingella)
Derived from the reference map by orthology, which does not show that the pathway is active here.
Only part of this genome's gene assignments is listed here.

Further reactions:
* L-erythro-4-Hydroxyglutamate <=> L-4-Hydroxyglutamate semialdehyde. L-erythro-4-Hydroxyglutamate + NADH + H+ <=> L-4-Hydroxyglutamate semialdehyde + NAD+ + H2O (R05051, EC 1.2.1.88). Catalysed by RHH-type transcriptional regulator, proline utilization regulon repressor / proline dehydrogenase / delta 1-pyrroline-5-carboxylate dehydrogenase: putA.
* Ammonia <=> Carbamoyl phosphate. ATP + Ammonia + HCO3- <=> ADP + Carbamoyl phosphate + H2O (R00150, EC 2.7.2.2). Catalysed by carbamate kinase: arcC (H3L93_00385).
* (R)-Lactate <=> Methylglyoxal. (R)-Lactate <=> Methylglyoxal + H2O (R09796, EC 4.2.1.130). Catalysed by D-lactate dehydratase / protein deglycase: hchA (H3L93_10625).
* Pyruvate <=> Acetyl-CoA. Pyruvate + CoA + NAD+ <=> Acetyl-CoA + CO2 + NADH + H+ (R00209, EC 1.2.1.104). Catalysed by pyruvate dehydrogenase E1 component: aceE (H3L93_07565); pyruvate dehydrogenase E2 component (dihydrolipoyllysine-residue acetyltransferase): aceF (H3L93_07570).
* Pyruvate <=> (S)-Lactate. (S)-Lactate + NAD+ <=> Pyruvate + NADH + H+ (R00703, EC 1.1.1.27). Catalysed by L-lactate dehydrogenase: H3L93_11170.
* Pyruvate <=> (R)-Lactate. (R)-Lactate + NAD+ <=> Pyruvate + NADH + H+ (R00704, EC 1.1.1.28). Catalysed by D-lactate dehydrogenase (quinone): dld (H3L93_02030).
* L-Cysteate <=> 3-Sulfopyruvate. L-Cysteate + 2-Oxoglutarate <=> 3-Sulfopyruvate + L-Glutamate (R02433, EC 2.6.1.1). Catalysed by aspartate aminotransferase: H3L93_09345.
* D-Alanine <=> D-Alanyl-D-alanine. ATP + 2 D-Alanine <=> ADP + Orthophosphate + D-Alanyl-D-alanine (R01150, EC 6.3.2.4). Catalysed by D-alanine-D-alanine ligase: H3L93_06455.
* L-Cysteine <=> D-Cysteine (R00903, EC 5.1.1.10). Catalysed by amino-acid racemase: alr.
* 3-Sulfinylpyruvate <=> 3-Sulfino-L-alanine. 3-Sulfino-L-alanine + 2-Oxoglutarate <=> 3-Sulfinylpyruvate + L-Glutamate (R02619, EC 2.6.1.1). Catalysed by aspartate aminotransferase: H3L93_09345.
* L-Cysteine + [Enzyme]-cysteine <=> [Enzyme]-S-sulfanylcysteine. [Enzyme]-cysteine + L-Cysteine <=> [Enzyme]-S-sulfanylcysteine + L-Alanine (R07460, EC 2.8.1.7). Catalysed by cysteine desulfurase: iscS (H3L93_02490).
* Pyruvate <=> (R)-Lactate. (R)-Lactate + Quinone <=> Pyruvate + Hydroquinone (R11591, EC 1.1.5.12). Catalysed by D-lactate dehydrogenase (quinone): dld.
* Mercaptopyruvate <=> L-Cysteine. L-Cysteine + 2-Oxoglutarate <=> Mercaptopyruvate + Glutamate (R00896, EC 2.6.1.1). Catalysed by aspartate aminotransferase: H3L93_09345.
* Phosphoenolpyruvate <=> Pyruvate. Nucleoside triphosphate + Pyruvate <=> NDP + Phosphoenolpyruvate (R02320, EC 2.7.1.40). Catalysed by pyruvate kinase: pyk.
* 2-Oxoglutarate <=> Succinyl-CoA. 2-Oxoglutarate + CoA + NAD+ <=> Succinyl-CoA + CO2 + NADH + H+ (R08549, EC 1.2.1.105). Catalysed by 2-oxoglutarate dehydrogenase E2 component (dihydrolipoamide succinyltransferase): odhB.
* L-Glutamine <=> D-Glutamine (R00579, EC 5.1.1.10). Catalysed by amino-acid racemase: alr.
* (S)-Malate <=> (S)-Lactate. (S)-Malate <=> (S)-Lactate + CO2 (R11074, EC 4.1.1.101). Catalysed by malolactic enzyme: H3L93_07380.
* GTP <=> Guanosine 3'-diphosphate 5'-triphosphate. ATP + GTP <=> AMP + Guanosine 3'-diphosphate 5'-triphosphate (R00429, EC 2.7.6.5). Catalysed by GTP pyrophosphokinase: H3L93_00610.
* Guanosine 3'-diphosphate 5'-triphosphate <=> Guanosine 3',5'-bis(diphosphate). Guanosine 3'-diphosphate 5'-triphosphate + H2O <=> Guanosine 3',5'-bis(diphosphate) + Orthophosphate (R03409, EC 3.6.1.11, 3.6.1.40). Catalysed by exopolyphosphatase / guanosine-5'-triphosphate,3'-diphosphate pyrophosphatase: ppx (H3L93_03725).
* GDP <=> GTP. GTP + Pyruvate <=> GDP + Phosphoenolpyruvate (R00430, EC 2.7.1.40). Catalysed by pyruvate kinase: pyk.
* Xanthosine 5'-phosphate <=> Xanthosine. Xanthosine 5'-phosphate + H2O <=> Xanthosine + Orthophosphate (R02719, EC 3.1.3.5). Catalysed by 5'/3'-nucleotidase: surE.
* Xanthosine <=> Xanthine. Xanthosine + Orthophosphate <=> Xanthine + alpha-D-Ribose 1-phosphate (R02297, EC 2.4.2.1). Catalysed by purine-nucleoside phosphorylase: deoD.
* dGTP <=> dGMP. dGTP + H2O <=> dGMP + Diphosphate (R01855, EC 3.6.1.-). Catalysed by XTP/dITP diphosphohydrolase: rdgB (H3L93_04415).
* Deoxyguanosine <=> dGMP. dGMP + H2O <=> Deoxyguanosine + Orthophosphate (R01968, EC 3.1.3.5). Catalysed by 5'/3'-nucleotidase: surE.
* Deoxyguanosine <=> Guanine. Deoxyguanosine + Orthophosphate <=> Guanine + 2-Deoxy-D-ribose 1-phosphate (R01969, EC 2.4.2.1). Catalysed by purine-nucleoside phosphorylase: deoD.
* GTP <=> dGTP. GTP + Formate <=> dGTP + CO2 + H2O (R11633, EC 1.1.98.6). Catalysed by ribonucleoside-triphosphate reductase (formate): nrdD (H3L93_04875).
* Tetrahydrofolate <=> 5,10-Methenyltetrahydrofolate. 5'-Phosphoribosylglycinamide + 5,10-Methenyltetrahydrofolate + H2O <=> 5'-Phosphoribosyl-N-formylglycinamide + Tetrahydrofolate (R04326, EC 2.1.2.2). Catalysed by phosphoribosylglycinamide formyltransferase 1: H3L93_04110.
* Adenosine <=> Adenine. Adenosine + Orthophosphate <=> Adenine + alpha-D-Ribose 1-phosphate (R01561, EC 2.4.2.1). Catalysed by purine-nucleoside phosphorylase: deoD; purine-nucleoside/S-methyl-5'-thioadenosine phosphorylase / adenosine deaminase: pgeF.
* dATP <=> dADP. dATP + Pyruvate <=> dADP + Phosphoenolpyruvate (R01138, EC 2.7.1.40). Catalysed by pyruvate kinase: pyk.
* dADP <=> dAMP. ATP + dAMP <=> ADP + dADP (R01547, EC 2.7.4.3). Catalysed by adenylate kinase: adk.
* dAMP <=> Deoxyadenosine. dAMP + H2O <=> Deoxyadenosine + Orthophosphate (R02088, EC 3.1.3.5). Catalysed by 5'/3'-nucleotidase: surE.
* Deoxyadenosine <=> Adenine. Deoxyadenosine + Orthophosphate <=> Adenine + 2-Deoxy-D-ribose 1-phosphate (R02557, EC 2.4.2.1). Catalysed by purine-nucleoside phosphorylase: deoD.
* ATP <=> dATP. ATP + Formate <=> dATP + CO2 + H2O (R11634, EC 1.1.98.6). Catalysed by ribonucleoside-triphosphate reductase (formate): nrdD.
* Hypoxanthine <=> Deoxyinosine. Deoxyinosine + Orthophosphate <=> Hypoxanthine + 2-Deoxy-D-ribose 1-phosphate (R02748, EC 2.4.2.1). Catalysed by purine-nucleoside phosphorylase: deoD.
* Dimethylallyl diphosphate <=> tRNA containing 6-isopentenyladenosine. Dimethylallyl diphosphate + tRNA adenine <=> Diphosphate + tRNA containing 6-isopentenyladenosine (R01122, EC 2.5.1.75). Catalysed by tRNA dimethylallyltransferase: miaA (H3L93_10170).
* 3-Methyl-2-oxobutanoic acid <=> L-Valine. L-Valine + Pyruvate <=> 3-Methyl-2-oxobutanoic acid + L-Alanine (R01215, EC 2.6.1.66). Catalysed by alanine-synthesizing transaminase: H3L93_07735.
* D-Fructose <=> D-Fructose 6-phosphate. ATP + D-Fructose <=> ADP + D-Fructose 6-phosphate (R00760, EC 2.7.1.4). Catalysed by fructokinase: H3L93_04770.
* D-Fructose 1-phosphate <=> Glycerone phosphate. D-Fructose 1-phosphate <=> Glycerone phosphate + D-Glyceraldehyde (R02568, EC 4.1.2.13). Catalysed by fructose-bisphosphate aldolase, class II: H3L93_10615.
* D-Mannose <=> D-Mannose 6-phosphate. Protein N(pi)-phospho-L-histidine + D-Mannose <=> Protein histidine + D-Mannose 6-phosphate (R02630, EC 2.7.1.191). Catalysed by mannose PTS system EIIA component: H3L93_12515.
* alpha-D-Glucose <=> beta-D-Glucose (R01602, EC 5.1.3.3). Catalysed by aldose 1-epimerase: H3L93_02770.
* beta-D-Glucose <=> beta-D-Glucose 6-phosphate. ATP + beta-D-Glucose <=> ADP + beta-D-Glucose 6-phosphate (R01600, EC 2.7.1.2). Catalysed by glucokinase: H3L93_12330.
* CTP <=> CMP. CTP + H2O <=> CMP + Diphosphate (R00515, EC 3.6.1.-). Catalysed by nucleoside triphosphate pyrophosphatase: maf (H3L93_10065).
* CMP <=> Cytidine. CMP + H2O <=> Cytidine + Orthophosphate (R00511, EC 3.1.3.5). Catalysed by 5'/3'-nucleotidase: surE.
* Cytidine <=> Uridine. Cytidine + H2O <=> Uridine + Ammonia (R01878, EC 3.5.4.5). Catalysed by cytidine deaminase: cdd (H3L93_09165).
* dUTP <=> UTP. UTP + Formate <=> dUTP + CO2 + H2O (R11635, EC 1.1.98.6). Catalysed by ribonucleoside-triphosphate reductase (formate): nrdD.
* CTP <=> dCTP. CTP + Formate <=> dCTP + CO2 + H2O (R11636, EC 1.1.98.6). Catalysed by ribonucleoside-triphosphate reductase (formate): nrdD.
* L-Serine <=> D-Serine (R00589, EC 5.1.1.10). Catalysed by amino-acid racemase: alr.
* N-Acetyl-D-glucosamine <=> N-Acetyl-alpha-D-glucosamine 1-phosphate. N-Acetyl-D-glucosamine + ATP <=> N-Acetyl-alpha-D-glucosamine 1-phosphate + ADP (R08968, EC 2.7.1.162, 2.7.1.-). Catalysed by N-acetylmuramate 1-kinase: H3L93_12445.
* Chitobiose <=> N-Acetyl-D-glucosamine. Chitobiose + H2O <=> 2 N-Acetyl-D-glucosamine (R00022, EC 3.2.1.52). Catalysed by beta-N-acetylhexosaminidase: nagZ (H3L93_03570).
* UMP <=> UTP. UTP + H2O <=> UMP + Diphosphate (R00662, EC 3.6.1.-). Catalysed by nucleoside triphosphate pyrophosphatase: maf.
* UMP <=> Uridine. UMP + H2O <=> Uridine + Orthophosphate (R00963, EC 3.1.3.5). Catalysed by 5'/3'-nucleotidase: surE.
* UMP <=> Uracil. UMP + Diphosphate <=> Uracil + 5-Phospho-alpha-D-ribose 1-diphosphate (R00966, EC 2.4.2.9). Catalysed by uracil phosphoribosyltransferase: upp (H3L93_04265).
* Riboflavin <=> FMN. FMN + H2O <=> Riboflavin + Orthophosphate (R00548, EC 3.1.3.2). Catalysed by acid phosphatase (class B): aphA (H3L93_11235).
* Thiamin diphosphate <=> Thiamin monophosphate. Thiamin diphosphate + H2O <=> Thiamin monophosphate + Orthophosphate (R00615, EC 3.6.1.-). Catalysed by ribosome biogenesis GTPase / thiamine phosphate phosphatase: rsgA.
* Thiamin diphosphate <=> Thiamin triphosphate. Thiamin diphosphate + ADP <=> Thiamin triphosphate + AMP (R11319, EC 2.7.4.3). Catalysed by adenylate kinase: adk.
* Inositol 1-phosphate <=> myo-Inositol. Inositol 1-phosphate + H2O <=> myo-Inositol + Orthophosphate (R01185, EC 3.1.3.25). Catalysed by myo-inositol-1(or 4)-monophosphatase: H3L93_01880, H3L93_04155.
* 2-Polyprenyl-6-methoxy-1,4-benzoquinone <=> 2-Polyprenyl-3-methyl-6-methoxy-1,4-benzoquinone. 2-Polyprenyl-6-methoxy-1,4-benzoquinone + S-Adenosyl-L-methionine <=> 2-Polyprenyl-3-methyl-6-methoxy-1,4-benzoquinone + S-Adenosyl-L-homocysteine (R08774). Catalysed by demethylmenaquinone methyltransferase / 2-methoxy-6-polyprenyl-1,4-benzoquinol methylase: ubiE.
* Undecaprenyl-diphospho-N-acetylmuramoyl-L-alanyl-D-glutamyl-meso-2,6-diaminopimeloyl-D-alanyl-D-alanine <=> Undecaprenyl-diphospho-N-acetylmuramoyl-(N-acetylglucosamine)-L-alanyl-D-glutamyl-meso-2,6-diaminopimeloyl-D-alanyl-D-alanine. Undecaprenyl-diphospho-N-acetylmuramoyl-L-alanyl-D-glutamyl-meso-2,6-diaminopimeloyl-D-alanyl-D-alanine + UDP-N-acetyl-alpha-D-glucosamine <=> Undecaprenyl-diphospho-N-acetylmuramoyl-(N-acetylglucosamine)-L-alanyl-D-glutamyl-meso-2,6-diaminopimeloyl-D-alanyl-D-alanine + UDP (R05032, EC 2.4.1.227). Catalysed by UDP-N-acetylglucosamine--N-acetylmuramyl-(pentapeptide) pyrophosphoryl-undecaprenol N-acetylglucosamine transferase: murG (H3L93_03730).
* O-Succinyl-L-homoserine <=> L-Homocysteine. O-Succinyl-L-homoserine + Hydrogen sulfide <=> L-Homocysteine + Succinate (R01288, EC 2.5.1.-). Catalysed by O-succinylhomoserine sulfhydrylase: metZ (H3L93_07590).
* Nicotinate D-ribonucleotide <=> Nicotinate. Nicotinate D-ribonucleotide + Diphosphate + ADP + Orthophosphate <=> Nicotinate + 5-Phospho-alpha-D-ribose 1-diphosphate + ATP + H2O + H+ (R01724, EC 6.3.4.21). Catalysed by nicotinate phosphoribosyltransferase: pncB (H3L93_09275).
* Nicotinate D-ribonucleotide <=> Nicotinate D-ribonucleoside. Nicotinate D-ribonucleotide + H2O <=> Nicotinate D-ribonucleoside + Orthophosphate (R03346, EC 3.1.3.5). Catalysed by 5'/3'-nucleotidase: surE.
* Nicotinate D-ribonucleoside <=> Nicotinate. Nicotinate D-ribonucleoside + Orthophosphate <=> Nicotinate + alpha-D-Ribose 1-phosphate + H+ (R02295, EC 2.4.2.1). Catalysed by purine-nucleoside phosphorylase: deoD.
* NAD+ <=> NADP+. NADPH + NAD+ + H+ <=> NADP+ + NADH + H+ (R13176, EC 7.1.1.1). Catalysed by proton-translocating NAD(P)+ transhydrogenase subunit beta: pntB (H3L93_04470).
* dGDP <=> dGTP. dGTP + Pyruvate <=> dGDP + Phosphoenolpyruvate (R01858, EC 2.7.1.40). Catalysed by pyruvate kinase: pyk.
* dGDP <=> dGMP. ATP + dGMP <=> ADP + dGDP (R02090, EC 2.7.4.8). Catalysed by guanylate kinase: gmk.
* L-Alanine <=> D-Alanine (R00401, EC 5.1.1.1). Catalysed by alanine racemase: alr (H3L93_12570).
* Formate <=> CO2. Formate + NAD+ <=> H+ + CO2 + NADH (R00519, EC 1.17.1.9). Catalysed by formate dehydrogenase iron-sulfur subunit: fdxH (H3L93_09370).
* L-Citrulline <=> L-Arginine. L-Arginine + H2O <=> L-Citrulline + Ammonia (R00552, EC 3.5.3.6). Catalysed by arginine deiminase: arcA (H3L93_00375).
* L-Arginine <=> D-Arginine (R00567, EC 5.1.1.10). Catalysed by amino-acid racemase: alr.
* Indole <=> L-Tryptophan. L-Serine + Indole <=> L-Tryptophan + H2O (R00674, EC 4.2.1.20). Catalysed by tryptophan synthase beta chain: trpB.
* Pyridoxal phosphate <=> Pyridoxamine phosphate. Pyridoxamine phosphate + H2O + Oxygen <=> Pyridoxal phosphate + Ammonia + Hydrogen peroxide (R00277, EC 1.4.3.5). Catalysed by pyridoxamine 5'-phosphate oxidase: pdxH.
* O-Phospho-L-serine <=> L-Cysteine. O-Phospho-L-serine + Hydrogen sulfide <=> L-Cysteine + Orthophosphate (R07274, EC 2.5.1.47). Catalysed by cysteine synthase: cysK.
* Thymine <=> Thymidine. Thymidine + Orthophosphate <=> Thymine + 2-Deoxy-D-ribose 1-phosphate (R01570, EC 2.4.2.4). Catalysed by thymidine phosphorylase: deoA (H3L93_09145).
* dTTP <=> dTMP. dTTP + H2O <=> dTMP + Diphosphate (R11323, EC 3.6.1.-). Catalysed by nucleoside triphosphate pyrophosphatase: maf.
* Thymidine <=> dTMP. dTMP + H2O <=> Thymidine + Orthophosphate (R01569, EC 3.1.3.5). Catalysed by 5'/3'-nucleotidase: surE.
* Reduced FMN <=> Prenylated FMNH2. Dimethylallyl phosphate + Reduced FMN <=> Prenylated FMNH2 + Orthophosphate (R11225, EC 2.5.1.129). Catalysed by flavin prenyltransferase: H3L93_05675, H3L93_12345.
* myo-Inositol 4-phosphate <=> myo-Inositol. myo-Inositol 4-phosphate + H2O <=> myo-Inositol + Orthophosphate (R01186, EC 3.1.3.25). Catalysed by myo-inositol-1(or 4)-monophosphatase: H3L93_01880, H3L93_04155.
* 3,4-Dihydroxymandelaldehyde <=> 3,4-Dihydroxyphenylethyleneglycol. 3,4-Dihydroxyphenylethyleneglycol + NAD+ <=> 3,4-Dihydroxymandelaldehyde + NADH + H+ (R04880, EC 1.1.1.1). Catalysed by alcohol dehydrogenase, propanol-preferring: adhP.
* L-Glutamate 5-semialdehyde <=> L-Glutamate. L-Glutamate 5-semialdehyde + NAD+ + H2O <=> L-Glutamate + NADH + H+ (R00245, EC 1.2.1.88). Catalysed by RHH-type transcriptional regulator, proline utilization regulon repressor / proline dehydrogenase / delta 1-pyrroline-5-carboxylate dehydrogenase: putA.
* sn-Glycerol 3-phosphate <=> Glycerone phosphate. sn-Glycerol 3-phosphate + NAD+ <=> Glycerone phosphate + NADH + H+ (R00842, EC 1.1.1.94). Catalysed by glycerol-3-phosphate dehydrogenase (NAD(P)+): H3L93_09815.
* sn-Glycerol 3-phosphate <=> Glycerone phosphate. sn-Glycerol 3-phosphate + NADP+ <=> Glycerone phosphate + NADPH + H+ (R00844, EC 1.1.1.94). Catalysed by glycerol-3-phosphate dehydrogenase (NAD(P)+): H3L93_09815.
* sn-Glycerol 3-phosphate <=> 1-Acyl-sn-glycerol 3-phosphate. Acyl phosphate + sn-Glycerol 3-phosphate <=> 1-Acyl-sn-glycerol 3-phosphate + Orthophosphate (R12241, EC 2.3.1.275). Catalysed by acyl phosphate:glycerol-3-phosphate acyltransferase: plsY (H3L93_08335).
* 1,2-Diacyl-sn-glycerol <=> Phosphatidate. ATP + 1,2-Diacyl-sn-glycerol <=> ADP + Phosphatidate (R02240, EC 2.7.1.107). Catalysed by diacylglycerol kinase (ATP): H3L93_09200.
* CDP-diacylglycerol <=> Phosphatidylglycerophosphate. CDP-diacylglycerol + sn-Glycerol 3-phosphate <=> CMP + Phosphatidylglycerophosphate (R01801, EC 2.7.8.5). Catalysed by CDP-diacylglycerol---glycerol-3-phosphate 3-phosphatidyltransferase: pgsA (H3L93_07980).
* Cardiolipin <=> Phosphatidylglycerol. 2 Phosphatidylglycerol <=> Cardiolipin + Glycerol (R07390, EC 2.7.8.-). Catalysed by cardiolipin synthase A/B: cls (H3L93_11240).
* D-Glucose 6-phosphate <=> D-Glucose. ATP + D-Glucose <=> ADP + D-Glucose 6-phosphate (R00299, EC 2.7.1.2). Catalysed by glucokinase: H3L93_12330.
* D-Glucose 6-phosphate <=> D-Fructose 6-phosphate (R00771, EC 5.3.1.9). Catalysed by glucose-6-phosphate isomerase: pgi.
* Cys-Gly <=> Glycine + L-Cysteine. Cys-Gly + H2O <=> L-Cysteine + Glycine (R00899, EC 3.4.11.2). Catalysed by aminopeptidase N: pepN (H3L93_07440).
* R-S-Cysteinylglycine <=> S-Substituted L-cysteine. R-S-Cysteinylglycine + H2O <=> S-Substituted L-cysteine + Glycine (R04951, EC 3.4.11.2). Catalysed by aminopeptidase N: pepN.
* ITP <=> IMP. ITP + H2O <=> IMP + Diphosphate (R00720, EC 3.6.1.66). Catalysed by XTP/dITP diphosphohydrolase: rdgB.
* Ethanol <=> Acetaldehyde. Ethanol + NAD+ <=> Acetaldehyde + NADH + H+ (R00754, EC 1.1.1.1). Catalysed by alcohol dehydrogenase, propanol-preferring: adhP.
* ADP-ribose <=> D-Ribose 5-phosphate. ADP-ribose + H2O <=> AMP + D-Ribose 5-phosphate (R01054, EC 3.6.1.-). Catalysed by ADP compounds hydrolase: nudE (H3L93_11785).
* Acyl-[acyl-carrier protein] <=> trans-2,3-Dehydroacyl-[acyl-carrier protein]. Acyl-[acyl-carrier protein] + NADP+ <=> trans-2,3-Dehydroacyl-[acyl-carrier protein] + NADPH + H+ (R01404, EC 1.3.1.10). Catalysed by enoyl-[acyl-carrier protein] reductase I: fabI.
* Deoxycytidine <=> dCMP. dCMP + H2O <=> Deoxycytidine + Orthophosphate (R01664, EC 3.1.3.5). Catalysed by 5'/3'-nucleotidase: surE.
* Pyridoxal <=> Pyridoxamine. Pyridoxamine + H2O + Oxygen <=> Pyridoxal + Ammonia + Hydrogen peroxide (R01710, EC 1.4.3.5). Catalysed by pyridoxamine 5'-phosphate oxidase: pdxH.
* Pyridoxal <=> Pyridoxine. Pyridoxine + Oxygen <=> Pyridoxal + Hydrogen peroxide (R01711, EC 1.4.3.5). Catalysed by pyridoxamine 5'-phosphate oxidase: pdxH.
* O-Acetyl-L-homoserine <=> L-Homoserine. Acetyl-CoA + L-Homoserine <=> CoA + O-Acetyl-L-homoserine (R01776, EC 2.3.1.31). Catalysed by homoserine O-acetyltransferase/O-succinyltransferase: H3L93_02735.
* Nicotinamide-beta-riboside <=> Nicotinamide. Nicotinamide-beta-riboside + Orthophosphate <=> Nicotinamide + alpha-D-Ribose 1-phosphate (R02294, EC 2.4.2.1). Catalysed by purine-nucleoside phosphorylase: deoD.
* Nicotinamide-beta-riboside <=> Nicotinamide D-ribonucleotide. Nicotinamide D-ribonucleotide + H2O <=> Nicotinamide-beta-riboside + Orthophosphate (R02323, EC 3.1.3.5). Catalysed by 5'/3'-nucleotidase: surE.
* Nicotinamide D-ribonucleotide <=> NAD+. ATP + Nicotinamide D-ribonucleotide <=> Diphosphate + NAD+ (R00137, EC 2.7.7.18). Catalysed by nicotinate-nucleotide adenylyltransferase: nadD.
* Nicotinamide D-ribonucleotide <=> Nicotinate D-ribonucleotide. Nicotinamide D-ribonucleotide + H2O <=> Nicotinate D-ribonucleotide + Ammonia (R02322, EC 3.5.1.42). Catalysed by nicotinamide-nucleotide amidase: pncC (H3L93_07675).
* Deoxycytidine <=> Deoxyuridine. Deoxycytidine + H2O <=> Deoxyuridine + Ammonia (R02485, EC 3.5.4.5). Catalysed by cytidine deaminase: cdd.
* Deoxyuridine <=> dUMP. dUMP + H2O <=> Deoxyuridine + Orthophosphate (R02102, EC 3.1.3.5). Catalysed by 5'/3'-nucleotidase: surE.
* Deoxyuridine <=> Uracil. Deoxyuridine + Orthophosphate <=> Uracil + 2-Deoxy-D-ribose 1-phosphate (R02484, EC 2.4.2.4, 2.4.2.1). Catalysed by thymidine phosphorylase: deoA; purine-nucleoside phosphorylase: deoD.
* (R)-S-Lactoylglutathione <=> Methylglyoxal. (R)-S-Lactoylglutathione <=> Glutathione + Methylglyoxal (R02530, EC 4.4.1.5). Catalysed by lactoylglutathione lyase: gloA (H3L93_12085).
* beta-D-Fructose 6-phosphate <=> alpha-D-Glucose 6-phosphate. alpha-D-Glucose 6-phosphate <=> beta-D-Fructose 6-phosphate (R02740, EC 5.3.1.9). Catalysed by glucose-6-phosphate isomerase: pgi.
* 2-Deoxy-D-ribose 5-phosphate <=> D-Glyceraldehyde 3-phosphate. 2-Deoxy-D-ribose 5-phosphate <=> D-Glyceraldehyde 3-phosphate + Acetaldehyde (R01066, EC 4.1.2.4). Catalysed by deoxyribose-phosphate aldolase: deoC (H3L93_09150).
* 3-Oxoacyl-[acyl-carrier protein] <=> (3R)-3-Hydroxyacyl-[acyl-carrier protein]. (3R)-3-Hydroxyacyl-[acyl-carrier protein] + NADP+ <=> 3-Oxoacyl-[acyl-carrier protein] + NADPH + H+ (R02767, EC 1.1.1.100). Catalysed by 3-oxoacyl-[acyl-carrier protein] reductase: fabG.
* (3R)-3-Hydroxyacyl-[acyl-carrier protein] <=> trans-2,3-Dehydroacyl-[acyl-carrier protein]. (3R)-3-Hydroxyacyl-[acyl-carrier protein] <=> trans-2,3-Dehydroacyl-[acyl-carrier protein] + H2O (R10208, EC 4.2.1.59). Catalysed by 3-hydroxyacyl-[acyl-carrier protein] dehydratase / trans-2-decenoyl-[acyl-carrier protein] isomerase: fabA; 3-hydroxyacyl-[acyl-carrier-protein] dehydratase: fabZ.
* UDP-N-acetylmuramoyl-L-alanine <=> UDP-N-acetylmuramoyl-L-alanyl-D-glutamate. ATP + UDP-N-acetylmuramoyl-L-alanine + D-Glutamate <=> ADP + Orthophosphate + UDP-N-acetylmuramoyl-L-alanyl-D-glutamate (R02783, EC 6.3.2.9). Catalysed by UDP-N-acetylmuramoylalanine--D-glutamate ligase: murD (H3L93_07655).
* MurAc(oyl-L-Ala-D-gamma-Glu-L-Lys-D-Ala-D-Ala)-diphospho-undecaprenol <=> Undecaprenyl-diphospho-N-acetylmuramoyl-(N-acetylglucosamine)-L-alanyl-gamma-D-glutamyl-L-lysyl-D-alanyl-D-alanine. MurAc(oyl-L-Ala-D-gamma-Glu-L-Lys-D-Ala-D-Ala)-diphospho-undecaprenol + UDP-N-acetyl-alpha-D-glucosamine <=> Undecaprenyl-diphospho-N-acetylmuramoyl-(N-acetylglucosamine)-L-alanyl-gamma-D-glutamyl-L-lysyl-D-alanyl-D-alanine + UDP (R05662, EC 2.4.1.227). Catalysed by UDP-N-acetylglucosamine--N-acetylmuramyl-(pentapeptide) pyrophosphoryl-undecaprenol N-acetylglucosamine transferase: murG.
* XTP <=> Xanthosine 5'-phosphate. XTP + H2O <=> Xanthosine 5'-phosphate + Diphosphate (R02720, EC 3.6.1.66). Catalysed by XTP/dITP diphosphohydrolase: rdgB.
* 3-Mercaptolactate <=> Mercaptopyruvate. 3-Mercaptolactate + NAD+ <=> Mercaptopyruvate + NADH + H+ (R03104, EC 1.1.1.27). Catalysed by L-lactate dehydrogenase: H3L93_11170.
* 2-Carboxy-2,5-dihydro-5-oxofuran-2-acetate <=> 2-Oxo-2,3-dihydrofuran-5-acetate. 2-Carboxy-2,5-dihydro-5-oxofuran-2-acetate <=> 2-Oxo-2,3-dihydrofuran-5-acetate + CO2 (R03470, EC 4.1.1.44). Catalysed by 4-carboxymuconolactone decarboxylase: H3L93_00260.
* 3'-AMP <=> Adenosine. 3'-AMP + H2O <=> Adenosine + Orthophosphate (R01562, EC 3.1.3.6). Catalysed by 5'/3'-nucleotidase: surE.
* 3'-UMP <=> Uridine. 3'-UMP + H2O <=> Uridine + Orthophosphate (R01877, EC 3.1.3.6). Catalysed by 5'/3'-nucleotidase: surE.
* Carbamate <=> Carbamoyl phosphate. ATP + Carbamate <=> ADP + Carbamoyl phosphate (R01395, EC 2.7.2.2). Catalysed by carbamate kinase: arcC.
* D-Allose 6-phosphate <=> D-Allulose 6-phosphate (R09030, EC 5.3.1.6). Catalysed by ribose 5-phosphate isomerase B: H3L93_12615.
* Glutaminyl-tRNA <=> L-Glutamine. ATP + L-Glutamine + tRNA(Gln) <=> AMP + Diphosphate + Glutaminyl-tRNA (R03652, EC 6.1.1.18). Catalysed by glutaminyl-tRNA synthetase: H3L93_02075.
* Glutaminyl-tRNA <=> L-Glutamyl-tRNA(Gln). Glutaminyl-tRNA + L-Glutamate + Orthophosphate + ADP <=> L-Glutamyl-tRNA(Gln) + L-Glutamine + ATP + H2O (R03905, EC 6.3.5.7). Catalysed by aspartyl-tRNA(Asn)/glutamyl-tRNA(Gln) amidotransferase subunit A: gatA (H3L93_03865); aspartyl-tRNA(Asn)/glutamyl-tRNA(Gln) amidotransferase subunit B: gatB (H3L93_03710); aspartyl-tRNA(Asn)/glutamyl-tRNA(Gln) amidotransferase subunit C: gatC (H3L93_03870).
* 3'-CMP <=> Cytidine. 3'-CMP + H2O <=> Cytidine + Orthophosphate (R02370, EC 3.1.3.6). Catalysed by 5'/3'-nucleotidase: surE.
* Selenohomocysteine <=> L-Selenomethionine. Selenohomocysteine + 5-Methyltetrahydropteroyltri-L-glutamate <=> L-Selenomethionine + Tetrahydropteroyltri-L-glutamate (R09365, EC 2.1.1.14). Catalysed by 5-methyltetrahydropteroyltriglutamate--homocysteine methyltransferase: metE.
* L-Selenomethionine <=> Selenomethionyl-tRNA(Met). ATP + L-Selenomethionine + tRNA(Met) <=> AMP + Diphosphate + Selenomethionyl-tRNA(Met) (R04773, EC 6.1.1.10). Catalysed by methionyl-tRNA synthetase: metG (H3L93_08405).
* Guanosine 3'-phosphate <=> Guanosine. Guanosine 3'-phosphate + H2O <=> Guanosine + Orthophosphate (R02148, EC 3.1.3.6). Catalysed by 5'/3'-nucleotidase: surE.
* trans-3-Chloroallyl aldehyde <=> trans-3-Chloro-2-propene-1-ol. trans-3-Chloro-2-propene-1-ol + NAD+ <=> trans-3-Chloroallyl aldehyde + NADH + H+ (R05233, EC 1.1.1.1). Catalysed by alcohol dehydrogenase, propanol-preferring: adhP.
* cis-3-Chloroallyl aldehyde <=> cis-3-Chloro-2-propene-1-ol. cis-3-Chloro-2-propene-1-ol + NAD+ <=> cis-3-Chloroallyl aldehyde + NADH + H+ (R05234, EC 1.1.1.1). Catalysed by alcohol dehydrogenase, propanol-preferring: adhP.
* (S)-2-Aminobutanoate <=> 2-Oxobutanoate. (S)-2-Aminobutanoate + 2-Oxoglutarate <=> 2-Oxobutanoate + L-Glutamate (R10991, EC 2.6.1.42). Catalysed by branched-chain amino acid aminotransferase: ilvE.
* (S)-2-Aminobutanoate <=> gamma-L-Glutamyl-L-2-aminobutyrate. ATP + L-Glutamate + (S)-2-Aminobutanoate <=> ADP + Orthophosphate + gamma-L-Glutamyl-L-2-aminobutyrate (R10993, EC 6.3.2.2). Catalysed by glutamate---cysteine ligase: gshA.
* gamma-L-Glutamyl-L-2-aminobutyrate <=> Ophthalmate. ATP + gamma-L-Glutamyl-L-2-aminobutyrate + Glycine <=> ADP + Orthophosphate + Ophthalmate (R10994, EC 6.3.2.3). Catalysed by glutathione synthase: gshB.
* Acyl-[acyl-carrier protein] <=> Acyl phosphate. Acyl-[acyl-carrier protein] + Orthophosphate <=> Acyl phosphate + Acyl-carrier protein (R12240, EC 2.3.1.274). Catalysed by phosphate acyltransferase: plsX (H3L93_10525).
* Acyl-[acyl-carrier protein] + Malonyl-[acyl-carrier protein] <=> 3-Oxoacyl-[acyl-carrier protein] + CO2 + Acyl-carrier protein (R02768, EC 2.3.1.179). Catalysed by 3-oxoacyl-[acyl-carrier-protein] synthase II: H3L93_00990, fabF.

Other genes on the map:
* ccoN (H3L93_01630): cytochrome c oxidase cbb3-type subunit I [K00404; EC 7.1.1.9]
* ccoO (H3L93_01625): cytochrome c oxidase cbb3-type subunit II [K00405]
* ccoP (H3L93_01615): cytochrome c oxidase cbb3-type subunit III [K00406]
* petA (H3L93_11855): ubiquinol-cytochrome c reductase iron-sulfur subunit [K00411; EC 7.1.1.8]
* atpB (H3L93_11115): F-type H+-transporting ATPase subunit a [K02108]
* atpE (H3L93_11110): F-type H+-transporting ATPase subunit c [K02110]
* atpD (H3L93_11085): F-type H+/Na+-transporting ATPase subunit beta [K02112; EC 7.1.2.2, 7.2.2.1]
* atpG (H3L93_11090): F-type H+-transporting ATPase subunit gamma [K02115]
* waaC (H3L93_01850): lipopolysaccharide heptosyltransferase I [K02841; EC 2.4.99.23]
* waaF (H3L93_07255): lipopolysaccharide heptosyltransferase II [K02843; EC 2.4.99.24]
* mtgA (H3L93_03415): peptidoglycan glycosyltransferase [K03814; EC 2.4.99.28]
* mrdA (H3L93_03890): penicillin-binding protein 2 [K05515; EC 3.4.16.4]

Modules complete in this genome:
* Valine/isoleucine biosynthesis, pyruvate => valine / 2-oxobutanoate => isoleucine (M00019)
* Cysteine biosynthesis, serine => cysteine (M00021)
* Shikimate pathway, phosphoenolpyruvate + erythrose-4P => chorismate (M00022)
* Tryptophan biosynthesis, chorismate => tryptophan (M00023)
* Phenylalanine biosynthesis, chorismate => phenylpyruvate => phenylalanine (M00024)
* Tyrosine biosynthesis, chorismate => HPP => tyrosine (M00025)
* Histidine biosynthesis, PRPP => histidine (M00026)
* De novo purine biosynthesis, PRPP + glutamine => IMP (M00048)
* Cytochrome c oxidase, cbb3-type (M00156)
* CMP-KDO biosynthesis, ribulose-5P => CMP-KDO (M00063)
* ADP-LDmanHep biosynthesis, sedoheptulose-7P => ADP-LDmanHep (M00064)
* NADH:quinone oxidoreductase, prokaryotes (M00144)
* Glycolysis, core module involving three-carbon compounds (M00002)
* Pentose phosphate pathway (Pentose phosphate cycle) (M00004)
* PRPP biosynthesis, ribose-5P => PRPP (M00005)
* Pentose phosphate pathway, oxidative phase, glucose-6P => ribulose-5P (M00006)
* Glutathione biosynthesis, glutamate => glutathione (M00118)
* Pentose phosphate pathway, non-oxidative phase, fructose-6P => ribose-5P (M00007)
* Entner-Doudoroff pathway, glucose-6P => glyceraldehyde-3P + pyruvate (M00008)
* Proline biosynthesis, glutamate => proline (M00015)
* Lysine biosynthesis, succinyl-DAP pathway, aspartate => lysine (M00016)
* Coenzyme A biosynthesis, pantothenate => CoA (M00120)
* Heme biosynthesis, plants and bacteria, glutamate => heme (M00121)
* Cytochrome bc1 complex respiratory unit (M00151)
* Galactose degradation, Leloir pathway, galactose => alpha-D-glucose-1P (M00632)
* UDP-Gal biosynthesis, Gal => UDP-Gal (M00554)
* Isoleucine biosynthesis, threonine => 2-oxobutanoate => isoleucine (M00570)
* F-type ATPase, prokaryotes and chloroplasts (M00157)
* Phosphate acetyltransferase-acetate kinase pathway, acetyl-CoA => acetate (M00579)
* Leucine biosynthesis, 2-oxoisovalerate => 2-oxoisocaproate (M00432)
* Fatty acid biosynthesis, elongation (M00083)
* Phosphatidylethanolamine (PE) biosynthesis, PA => PS => PE (M00093)
* Arginine biosynthesis, ornithine => arginine (M00844)
* dTDP-L-Rha biosynthesis, Glc-1P => dTDP-L-Rha (M00793)
* Lipoic acid biosynthesis, plants and bacteria, octanoyl-ACP => dihydrolipoyl-E2/H (M00881)
* Proline degradation, proline => glutamate (M00970)
* UDP-GlcNAc biosynthesis, prokaryotes, Fru-6P => UDP-GlcNAc (M00909)
* UDP-MurNAc biosynthesis, Fru-6P => UDP-MurNAc (M00995)
* UDP-MurNAc biosynthesis, anhMurNAc => UDP-MurNAc (M00996)

Related pathways:
* Glycolysis / Gluconeogenesis; Citrate cycle (TCA cycle); Pentose phosphate pathway; Pentose and glucuronate interconversions; Fructose and mannose metabolism; Galactose metabolism; Fatty acid biosynthesis; Fatty acid degradation; Mycolic acid biosynthesis; Ubiquinone and other terpenoid-quinone biosynthesis; Oxidative phosphorylation; Arginine biosynthesis; Purine metabolism; Pyrimidine metabolism; Alanine, aspartate and glutamate metabolism; Glycine, serine and threonine metabolism; Monobactam biosynthesis; Cysteine and methionine metabolism; Valine, leucine and isoleucine degradation; Valine, leucine and isoleucine biosynthesis; Lysine biosynthesis; Lysine degradation; Arginine and proline metabolism; Carbapenem biosynthesis; Histidine metabolism; Tyrosine metabolism; Phenylalanine metabolism; Benzoate degradation; Tryptophan metabolism; Phenylalanine, tyrosine and tryptophan biosynthesis; Novobiocin biosynthesis; beta-Alanine metabolism; Taurine and hypotaurine metabolism; Selenocompound metabolism; Cyanoamino acid metabolism; D-Amino acid metabolism; Glutathione metabolism; Starch and sucrose metabolism; Amino sugar and nucleotide sugar metabolism; Streptomycin biosynthesis; Polyketide sugar unit biosynthesis; Acarbose and validamycin biosynthesis; Lipopolysaccharide biosynthesis; O-Antigen nucleotide sugar biosynthesis; Exopolysaccharide biosynthesis; Peptidoglycan biosynthesis; Glycerolipid metabolism; Inositol phosphate metabolism; Glycerophospholipid metabolism; Ether lipid metabolism; alpha-Linolenic acid metabolism; Pyruvate metabolism; Chloroalkane and chloroalkene degradation; Naphthalene degradation; Glyoxylate and dicarboxylate metabolism; Nitrotoluene degradation; Propanoate metabolism; Butanoate metabolism; C5-Branched dibasic acid metabolism; One carbon pool by folate; Methane metabolism; Carbon fixation by Calvin cycle; Other carbon fixation pathways; Thiamine metabolism; Riboflavin metabolism; Vitamin B6 metabolism; Nicotinate and nicotinamide metabolism; Pantothenate and CoA biosynthesis; Biotin metabolism; Lipoic acid metabolism; Folate biosynthesis; Porphyrin metabolism; Terpenoid backbone biosynthesis; Carotenoid biosynthesis; Nitrogen metabolism; Sulfur metabolism; Biosynthesis of various plant secondary metabolites
